One subsystem of 29380.14 (emmamglass/ProbioticsAndWomensHealth), a genome-scale metabolic model of Staphylococcus caprae: 15 reactions and 26 genes.
The model file names no subsystems; reactions are grouped by the subsystem or pathway that their identifiers have in BiGG, VMH, KEGG or MetaCyc, so a group may be only a fragment of its pathway.
Identifiers like scar:DWB96_01665 are KEGG genes, often of other species, which seem to stand in for this genome's matching genes.

1. (S)-Malate:(acceptor) oxidoreductase, EC 1.1.5.4
   FAD + L-Malate <-> Oxaloacetate + FADH2  (cytosol)
   Genes: scar:DWB96_01665 or scar:DWB96_02915 or scar:DWB96_00800

2. (R)-S-Lactoylglutathione methylglyoxal-lyase (isomerizing), EC 4.4.1.5
   (R)-S-Lactoylglutathione <-> GSH + 2-Oxopropanal  (cytosol)
   Genes: hals:D7D81_08025 or laci:CW733_04975 or hut:Huta_2185

3. Glyoxalase Ii, EC 3.1.2.6
   H2O + (R)-S-Lactoylglutathione <-> GSH + H+ + D-Lactate  (cytosol)
   Genes: sep:SE0129 or scar:DWB96_06585 or phx:KGNDJEFE_00345 or myg:ASO20_01050 or cbol:CGC65_25680 or pus:CKA81_10590 or msr:AU15_20045 or sam:MW0045

4. D-Lactate Dehydrogenase, EC 1.1.1.28
   NAD + D-Lactate <-> NADH + Pyruvate + H+  (cytosol)
   Genes: scar:DWB96_02225

5. 'malic' enzyme, EC 1.1.1.38, 1.1.1.39
   NAD + L-Malate <-> NADH + CO2 + Pyruvate  (cytosol)
   Genes: scar:DWB96_05885

6. Ppdk, EC 2.7.9.1
   ATP + Phosphate + Pyruvate -> PPi + AMP + Phosphoenolpyruvate + 2 H+  (cytosol)
   Genes: scar:DWB96_01655

7. NTP:pyruvate O2-phosphotransferase, EC 2.7.1.40
   NTP + Pyruvate <-> NDP + Phosphoenolpyruvate + H+  (cytosol)
   Genes: scar:DWB96_05905

8. Aldehyde Dehydrogenase, EC 1.2.1.22, 1.2.1.23, 1.2.1.3
   H2O + NAD + 2-Oxopropanal <-> NADH + Pyruvate + 2 H+  (cytosol)
   Genes: scar:DWB96_02255

9. Pyruvate:oxygen 2-oxidoreductase (phosphorylating), EC 1.2.3.3
   O2 + Phosphate + Pyruvate + H+ -> Acetylphosphate + CO2 + H2O2  (cytosol)
   Genes: scar:DWB96_02085

10. Acylphosphatase, EC 3.6.1.7
   Acetylphosphate + H2O -> Phosphate + Acetate + H+  (cytosol)
   Genes: scar:DWB96_07360

11. ATP:acetate adenylyltransferase, EC 6.2.1.1
   ATP + Acetate -> Acetyl adenylate + PPi  (cytosol)
   Genes: scar:DWB96_05725 or lok:Loa_02491 or scar:DWB96_01650

12. Acetyl Adenylate:Coa Acetyltransferase, EC 6.2.1.1
   CoA + Acetyl adenylate <-> AMP + Acetyl-CoA + H+  (cytosol)
   Genes: scar:DWB96_05725 or lok:Loa_02491 or scar:DWB96_01650

13. Lactate Racemase, EC 5.1.2.1
   L-Lactate <-> D-Lactate  (cytosol)
   Genes: scar:DWB96_11230

14. (R)-Lactate Hydro-Lyase, EC 4.2.1.130
   H2O + 2-Oxopropanal -> H+ + D-Lactate  (cytosol)
   Genes: amyc:CU254_23335

15. (S)-lactaldehyde:NAD+ oxidoreductase, EC 1.2.1.-, 1.2.1.21, 1.2.1.22
   L-Lactaldehyde + H2O + NAD <-> NADH + 2 H+ + L-Lactate  (cytosol)
   Genes: scar:DWB96_02255

Genes: scar:DWB96_01665, scar:DWB96_02915, scar:DWB96_00800, scar:DWB96_05725, lok:Loa_02491, scar:DWB96_01650, hals:D7D81_08025, laci:CW733_04975, hut:Huta_2185, amyc:CU254_23335, scar:DWB96_07360, sep:SE0129, scar:DWB96_06585, phx:KGNDJEFE_00345, myg:ASO20_01050, cbol:CGC65_25680, pus:CKA81_10590, msr:AU15_20045, sam:MW0045, scar:DWB96_05885, scar:DWB96_01655, scar:DWB96_02255, scar:DWB96_02225, scar:DWB96_11230, scar:DWB96_05905, scar:DWB96_02085

Subsystem: Pyruvate metabolism